One subsystem of Path2Models BMID000000141352, a genome-scale metabolic model of Eggerthella sp. (strain YY7918): 5 reactions and 6 genes.
The model assigns no subsystems; reactions are grouped by the KEGG pathway of their KEGG reaction, so a group may be only a fragment of its pathway. Arrows are two-way because the pipeline did not curate directions.

1. acetyl-CoA:phosphate acetyltransferase, EC 2.3.1.8
   CoA + acetyl phosphate(2-) <-> acetyl-CoA(4-) + phosphate  (intracellular)
   Genes: EGYY_13150

2. 3-Sulfo-L-alanine carboxy-lyase (taurine-forming), EC 4.1.1.-, 4.1.1.15, 4.1.1.29
   H(+) + L-cysteate(1-) <-> CO(2) + taurine  (intracellular)
   Genes: EGYY_01770

3. 3-Sulfino-L-alanine carboxy-lyase, EC 4.1.1.15, 4.1.1.29
   H(+) + 3-sulfino-L-alanine <-> CO(2) + hypotaurine zwitterion  (intracellular)
   Genes: EGYY_01770

4. ATP:acetate phosphotransferase, EC 2.7.2.1, 2.7.2.15
   acetyl phosphate(2-) + ADP <-> acetate + ATP  (intracellular)
   Genes: EGYY_13130

5. L-glutamate:NAD+ oxidoreductase (deaminating), EC 1.4.1.2, 1.4.1.3, 1.4.1.4
   H2O + NAD(+) + L-glutamate <-> H(+) + NADH(2-) + NH4(+) + 2-oxoglutarate  (intracellular)
   Genes: EGYY_12750 or EGYY_02660 or EGYY_26010

Subsystem: Taurine and hypotaurine metabolism